One subsystem of allOutput (diCenzo-GC/S_meliloti_pSymA_swapping), a genome-scale metabolic model of an organism or community that the file does not name: 9 reactions and 6 genes.
The model file names no subsystems; reactions are grouped by the subsystem or pathway that their identifiers have in BiGG, VMH, KEGG or MetaCyc, so a group may be only a fragment of its pathway.

1. 3-Carboxy-3-hydroxy-4-methylpentanoate 3-methyl-2-oxobutanoate-lyase, EC 2.3.3.13, 4.1.3.12
   H2O + Acetyl-CoA + 3-Methyl-2-oxobutanoate → CoA + H+ + 2-Isopropylmalate  (cytosol)
   Genes: Annotated_BL225C.CDS.9339

2. 2-Isopropylmalate hydro-lyase, EC 4.2.1.33
   2-Isopropylmalate ⇌ H2O + 2-Isopropylmaleate  (cytosol)
   Genes: Annotated_BL225C.CDS.10082 or Annotated_BL225C.CDS.10111

3. 3-Isopropylmalate hydro-lyase, EC 4.2.1.33
   3-Isopropylmalate ⇌ H2O + 2-Isopropylmaleate  (cytosol)
   Genes: Annotated_BL225C.CDS.10111 and Annotated_BL225C.CDS.10082

4. 3-Isopropylmalate:NAD+ oxidoreductase, EC 1.1.1.85
   NAD + 3-Isopropylmalate ⇌ NADH + H+ + 2-isopropyl-3-oxosuccinate  (cytosol)
   Genes: Annotated_BL225C.CDS.10212

5. 2-Oxo-4-methyl-3-carboxypentanoate decarboxylation
   H+ + 2-isopropyl-3-oxosuccinate → CO2 + 4MOP  (cytosol)
   Genes: unknown gene (can also be spontaneous)

6. 2 3 Dihydroxy 3 methylbutanoate NADP oxidoreductase, EC 1.1.1.86
   NADP + 2,3-Dihydroxy-isovalerate ⇌ NADPH + H+ + 2-Oxo-3-hydroxyisovalerate  (cytosol)
   Genes: Annotated_BL225C.CDS.9019

7. 2 3 Dihydroxy 3 methylpentanoate NADP oxidoreductase, EC 1.1.1.86
   NADP + 2,3-Dihydroxy-3-methylvalerate ⇌ NADPH + H+ + (R)-3-Hydroxy-3-methyl-2-oxopentanoate  (cytosol)
   Genes: Annotated_BL225C.CDS.9019

8. (S)-2-Aceto-2-hydroxybutanoate:NADP+ oxidoreductase (isomerizing), EC 1.1.1.86, 5.4.99.3
   2-Aceto-2-hydroxybutanoate ⇌ (R)-3-Hydroxy-3-methyl-2-oxopentanoate  (cytosol)
   Genes: Annotated_BL225C.CDS.9019

9. 2 3 Dihydroxy 3 methylpentanoate hydro lyase, EC 4.2.1.9
   2,3-Dihydroxy-3-methylvalerate → H2O + 3MOP  (cytosol)
   Genes: Annotated_BL225C.CDS.9790

Genes: Annotated_BL225C.CDS.9339, Annotated_BL225C.CDS.10082, Annotated_BL225C.CDS.10111, Annotated_BL225C.CDS.10212, Annotated_BL225C.CDS.9019, Annotated_BL225C.CDS.9790

Subsystem: Valine, leucine and isoleucine biosynthesis